One subsystem of Path2Models BMID000000140581, a genome-scale metabolic model of Rhodopseudomonas palustris (strain BisB18): 18 reactions and 49 genes.
The model assigns no subsystems; reactions are grouped by the KEGG pathway of their KEGG reaction, so a group may be only a fragment of its pathway. Arrows are two-way because the pipeline did not curate directions.

1. L-Glutamate:ammonia ligase (ADP-forming), EC 6.3.1.2
   H(+) + L-glutamine zwitterion + ADP + phosphate ⇌ NH4(+) + ATP + L-glutamate  (intracellular)
   Genes: RPC_1539 or RPC_2386 or RPC_1541 or MetaCyc_GH3E_1559_MONOMER or MetaCyc_GH3E_2412_MONOMER

2. L-Glutamate:NADP+ oxidoreductase (transaminating), EC 1.4.1.13
   H(+) + 2-oxoglutarate + L-glutamine zwitterion + NADPH ⇌ NADP(+) + 2 L-glutamate  (intracellular)
   Genes: RPC_0703 or RPC_0760 or RPC_0761 or RPC_4122 or RPC_2050 or RPC_3874 or MetaCyc_GH3E_713_MONOMER or MetaCyc_GH3E_1019_MONOMER or MetaCyc_GH3E_770_MONOMER

3. L-glutamate:NAD+ oxidoreductase (transaminating), EC 1.4.1.14
   H(+) + NADH(2-) + 2-oxoglutarate + L-glutamine zwitterion ⇌ NAD(+) + 2 L-glutamate  (intracellular)
   Genes: RPC_0703 or RPC_0760 or RPC_0761 or RPC_4122 or RPC_2050 or RPC_3874 or MetaCyc_GH3E_713_MONOMER or MetaCyc_GH3E_1019_MONOMER

4. L-glutamate:NAD+ oxidoreductase (deaminating), EC 1.4.1.2, 1.4.1.3, 1.4.1.4
   H2O + NAD(+) + L-glutamate ⇌ H(+) + NADH(2-) + NH4(+) + 2-oxoglutarate  (intracellular)
   Genes: RPC_0703 or RPC_0760 or RPC_0761 or RPC_4122

5. L-Glutamate:NADP+ oxidoreductase (deaminating), EC 1.4.1.13, 1.4.1.2, 1.4.1.3, 1.4.1.4
   H2O + NADP(+) + L-glutamate ⇌ H(+) + NH4(+) + 2-oxoglutarate + NADPH  (intracellular)
   Genes: RPC_0703 or RPC_0760 or RPC_0761 or RPC_4122 or MetaCyc_GH3E_713_MONOMER or MetaCyc_GH3E_1019_MONOMER or MetaCyc_GH3E_770_MONOMER

6. L-glutamate:ferredoxin oxidoreductase (transaminating), EC 1.4.7.1
   2 H(+) + 2 reduced ferredoxin + 2-oxoglutarate + L-glutamine zwitterion ⇌ 2 oxidized ferredoxin + 2 L-glutamate  (intracellular)
   Genes: MetaCyc_GH3E_575_MONOMER or MetaCyc_GH3E_713_MONOMER or MetaCyc_GH3E_1019_MONOMER or MetaCyc_GH3E_771_MONOMER

7. reduced ferredoxin:dinitrogen oxidoreductase (ATP-hydrolysing), EC 1.18.6.1
   8 H(+) + 8 reduced ferredoxin + 16 H2O + 16 ATP + dinitrogen ⇌ 2 NH4(+) + 8 oxidized ferredoxin + 16 ADP + 16 phosphate + H2  (intracellular)
   Genes: RPC_4449 or RPC_4461 or RPC_4462 or RPC_4463 or RPC_4681 or RPC_4682 or RPC_4683 or RPC_4684 or RPC_0076 or MetaCyc_GH3E_1308_MONOMER or MetaCyc_GH3E_1331_MONOMER or MetaCyc_GH3E_4527_MONOMER or MetaCyc_GH3E_4528_MONOMER or MetaCyc_GH3E_4529_MONOMER or MetaCyc_GH3E_4530_MONOMER or MetaCyc_GH3E_4531_MONOMER or MetaCyc_GH3E_4752_MONOMER or MetaCyc_GH3E_4753_MONOMER or MetaCyc_GH3E_4754_MONOMER or MetaCyc_GH3E_4755_MONOMER

8. nitrite:ferredoxin oxidoreductase, EC 1.7.7.2
   nitrite + 2 oxidized ferredoxin + H2O ⇌ 2 reduced ferredoxin + nitrate  (intracellular)
   Genes: RPC_0952 or RPC_0953

9. nitrite:acceptor oxidoreductase, EC 1.7.99.4
   nitrite + H2O + an oxidized electron acceptor ⇌ nitrate + AH2  (intracellular)
   Genes: RPC_0952 or RPC_0953

10. nitrite:NAD+ oxidoreductase, EC 1.17.3.2, 1.7.1.1, 1.7.1.2
   H(+) + NADH(2-) + nitrate ⇌ nitrite + H2O + NAD(+)  (intracellular)
   Genes: RPC_0952 or RPC_0953

11. ammonia:NAD+ oxidoreductase, EC 1.7.1.10, 1.7.99.1
   2 H(+) + NADH(2-) + hydroxylamine ⇌ NH4(+) + H2O + NAD(+)  (intracellular)
   Genes: MetaCyc_GH3E_993_MONOMER

12. Reduced flavodoxin:dinitrogen oxidoreductase (ATP-hydrolysing), EC 1.19.6.1
   H2O + ATP + 6 a reduced flavodoxin + dinitrogen ⇌ 2 NH4(+) + 6 an oxidized flavodoxin + ADP + phosphate  (intracellular)
   Genes: RPC_0076 or RPC_4461 or RPC_4462 or RPC_4463 or RPC_4681 or RPC_4682 or RPC_4683 or RPC_4684 or RPC_4449

13. Formamide amidohydrolase, EC 3.5.1.49
   formamide + H2O ⇌ NH4(+) + formate  (intracellular)
   Genes: MetaCyc_GH3E_3053_MONOMER

14. Nitrile aminohydrolase, EC 3.5.5.1, 3.5.5.2, 3.5.5.5, 3.5.5.7
   2 H2O + a nitrile ⇌ NH4(+) + fatty acid anion  (intracellular)
   Genes: MetaCyc_GH3E_525_MONOMER or MetaCyc_GH3E_3052_MONOMER

15. ethylnitronate:oxygen 2-oxidoreductase (nitrite-forming), EC 1.13.12.16
   H(+) + nitrite + H2O + flavin mononucleotide + acetaldehyde ⇌ FMNH2 + nitroethane + dioxygen  (intracellular)
   Genes: RPC_0713 or RPC_2259

16. nitrite:NADP+ oxidoreductase, EC 1.7.1.1, 1.7.1.2, 1.7.1.3
   H(+) + nitrate + NADPH ⇌ nitrite + H2O + NADP(+)  (intracellular)
   Genes: RPC_0952 or RPC_0953

17. nitrogen:ferricytochrome-c oxidoreductase (N2O-forming), EC 1.7.2.4
   H2O + 2 ferricytochrome c + dinitrogen ⇌ 2 H(+) + 2 ferrocytochrome c + dinitrogen oxide  (intracellular)
   Genes: RPC_0428

18. carbonate hydro-lyase (carbon-dioxide-forming), EC 1.6.5.4, 4.2.1.1
   H(+) + bicarbonate ⇌ CO(2) + H2O  (intracellular)
   Genes: RPC_0234 or RPC_0758 or MetaCyc_GH3E_238_MONOMER or MetaCyc_GH3E_768_MONOMER

Genes: RPC_0703, RPC_0760, RPC_0761, RPC_4122, RPC_2050, RPC_3874, MetaCyc_GH3E_713_MONOMER, MetaCyc_GH3E_1019_MONOMER, MetaCyc_GH3E_770_MONOMER, RPC_1539, RPC_2386, RPC_1541, MetaCyc_GH3E_1559_MONOMER, MetaCyc_GH3E_2412_MONOMER, RPC_0952, RPC_0953, RPC_0713, RPC_2259, RPC_4449, RPC_4461, RPC_4462, RPC_4463, RPC_4681, RPC_4682, RPC_4683, RPC_4684, RPC_0076, MetaCyc_GH3E_1308_MONOMER, MetaCyc_GH3E_1331_MONOMER, MetaCyc_GH3E_4527_MONOMER, MetaCyc_GH3E_4528_MONOMER, MetaCyc_GH3E_4529_MONOMER, MetaCyc_GH3E_4530_MONOMER, MetaCyc_GH3E_4531_MONOMER, MetaCyc_GH3E_4752_MONOMER, MetaCyc_GH3E_4753_MONOMER, MetaCyc_GH3E_4754_MONOMER, MetaCyc_GH3E_4755_MONOMER, RPC_0428, RPC_0234, RPC_0758, MetaCyc_GH3E_238_MONOMER, MetaCyc_GH3E_768_MONOMER, MetaCyc_GH3E_575_MONOMER, MetaCyc_GH3E_771_MONOMER, MetaCyc_GH3E_993_MONOMER, MetaCyc_GH3E_3053_MONOMER, MetaCyc_GH3E_525_MONOMER, MetaCyc_GH3E_3052_MONOMER

Subsystem: Nitrogen metabolism